A KEGG organism pathway
Organism: Gloeobacter morelensis (Prokaryotes > Bacteria > Cyanobacteriota > Gloeobacter) (part 2 of 3)
The steps and any description are KEGG's general ones. This genome's genes are matched to them by orthology.

[Reaction sequence 15 (genes listed for only part of it)]
Step 4: 4-(Cytidine 5'-diphospho)-2-C-methyl-D-erythritol <=> 2-Phospho-4-(cytidine 5'-diphospho)-2-C-methyl-D-erythritol. 4-(Cytidine 5'-diphospho)-2-C-methyl-D-erythritol + ATP <=> 2-Phospho-4-(cytidine 5'-diphospho)-2-C-methyl-D-erythritol + ADP (R05634, EC 2.7.1.148). Catalysed by 4-diphosphocytidyl-2-C-methyl-D-erythritol kinase: ISF26_05220.
Step 5: 2-Phospho-4-(cytidine 5'-diphospho)-2-C-methyl-D-erythritol <=> 2-C-Methyl-D-erythritol 2,4-cyclodiphosphate. 2-Phospho-4-(cytidine 5'-diphospho)-2-C-methyl-D-erythritol <=> 2-C-Methyl-D-erythritol 2,4-cyclodiphosphate + CMP (R05637, EC 4.6.1.12). Catalysed by 2-C-methyl-D-erythritol 2,4-cyclodiphosphate synthase: ISF26_07670.
Step 6: 2-C-Methyl-D-erythritol 2,4-cyclodiphosphate <=> 1-Hydroxy-2-methyl-2-butenyl 4-diphosphate. 2-C-Methyl-D-erythritol 2,4-cyclodiphosphate + 2 Reduced ferredoxin <=> 1-Hydroxy-2-methyl-2-butenyl 4-diphosphate + H2O + 2 Oxidized ferredoxin (R08689, EC 1.17.7.1). Catalysed by (E)-4-hydroxy-3-methylbut-2-enyl-diphosphate synthase: ispG (ISF26_02860). Alternatively: 1-Hydroxy-2-methyl-2-butenyl 4-diphosphate + H2O + Oxidized flavodoxin <=> 2-C-Methyl-D-erythritol 2,4-cyclodiphosphate + Reduced flavodoxin (R10859, EC 1.17.7.3). Catalysed by (E)-4-hydroxy-3-methylbut-2-enyl-diphosphate synthase: ispG.
Step 7: 1-Hydroxy-2-methyl-2-butenyl 4-diphosphate <=> Isopentenyl diphosphate. 1-Hydroxy-2-methyl-2-butenyl 4-diphosphate + 2 Reduced ferredoxin + 2 H+ <=> Isopentenyl diphosphate + 2 Oxidized ferredoxin + H2O (R05884, EC 1.17.7.4). Catalysed by 4-hydroxy-3-methylbut-2-en-1-yl diphosphate reductase: ISF26_20820.
Step 8: Isopentenyl diphosphate <=> Dimethylallyl diphosphate. Reaction R01123. No gene is listed for this step.

[Reaction sequence 16 (genes listed for only part of it)]
Step 1: Phosphoenolpyruvate + D-Erythrose 4-phosphate <=> 2-Dehydro-3-deoxy-D-arabino-heptonate 7-phosphate. Phosphoenolpyruvate + D-Erythrose 4-phosphate + H2O <=> 2-Dehydro-3-deoxy-D-arabino-heptonate 7-phosphate + Orthophosphate (R01826, EC 2.5.1.54). Catalysed by 3-deoxy-7-phosphoheptulonate synthase: ISF26_11470; 3-deoxy-7-phosphoheptulonate synthase: aroF (ISF26_06235), aroF (ISF26_19125).
Step 2: 2-Dehydro-3-deoxy-D-arabino-heptonate 7-phosphate <=> 3-Dehydroquinate. 2-Dehydro-3-deoxy-D-arabino-heptonate 7-phosphate <=> 3-Dehydroquinate + Orthophosphate (R03083, EC 4.2.3.4). Catalysed by 3-dehydroquinate synthase: ISF26_22990.
Step 3: 3-Dehydroquinate <=> 3-Dehydroshikimate. 3-Dehydroquinate <=> 3-Dehydroshikimate + H2O (R03084, EC 4.2.1.10). Catalysed by 3-dehydroquinate dehydratase II: aroQ (ISF26_09775).
Step 4: 3-Dehydroshikimate <=> Shikimate. Reaction R02413. No gene is listed for this step.
Step 5: Shikimate <=> Shikimate 3-phosphate. ATP + Shikimate <=> ADP + Shikimate 3-phosphate (R02412, EC 2.7.1.71). Catalysed by shikimate kinase: ISF26_05575.
Step 6: Shikimate 3-phosphate <=> 5-O-(1-Carboxyvinyl)-3-phosphoshikimate. Phosphoenolpyruvate + Shikimate 3-phosphate <=> Orthophosphate + 5-O-(1-Carboxyvinyl)-3-phosphoshikimate (R03460, EC 2.5.1.19). Catalysed by 3-phosphoshikimate 1-carboxyvinyltransferase: aroA (ISF26_11040).
Step 7: 5-O-(1-Carboxyvinyl)-3-phosphoshikimate <=> Chorismate. 5-O-(1-Carboxyvinyl)-3-phosphoshikimate <=> Chorismate + Orthophosphate (R01714, EC 4.2.3.5). Catalysed by chorismate synthase: aroC (ISF26_15675).

[Reaction sequence 17 (genes listed for only part of it)]
Step 1: Acetyl-CoA + Oxaloacetate <=> Citrate. Citrate + CoA <=> Acetyl-CoA + H2O + Oxaloacetate (R00351, EC 2.3.3.5). Catalysed by 2-methylcitrate synthase: ISF26_21410.
Step 2: Citrate <=> cis-Aconitate. Citrate <=> cis-Aconitate + H2O (R01325, EC 4.2.1.3). Catalysed by aconitate hydratase A / 2-methylisocitrate dehydratase: ISF26_02505.
Step 3: cis-Aconitate <=> Isocitrate. Isocitrate <=> cis-Aconitate + H2O (R01900, EC 4.2.1.3). Catalysed by aconitate hydratase A / 2-methylisocitrate dehydratase: ISF26_02505.
Step 4: Isocitrate <=> Glyoxylate. Reaction R00479. No gene is listed for this step.
Step 5: Acetyl-CoA + Glyoxylate => (S)-Malate. Reaction R00472 or R00473 then R10612. No gene is listed for this step.
Step 6: (S)-Malate <=> Oxaloacetate. (S)-Malate + NAD+ <=> Oxaloacetate + NADH + H+ (R00342, EC 1.1.1.37). Catalysed by malate dehydrogenase: mdh (ISF26_22820).

[Reaction sequence 18 (genes listed for only part of it)]
Step 1: D-Glucose 1-phosphate <=> ADP-glucose. ATP + D-Glucose 1-phosphate <=> Diphosphate + ADP-glucose (R00948, EC 2.7.7.27). Catalysed by glucose-1-phosphate adenylyltransferase: ISF26_19670.
Step 2: ADP-glucose <=> Amylose. ADP-glucose + Amylose <=> ADP + Amylose (R02421, EC 2.4.1.21). Catalysed by starch synthase: glgA (ISF26_17855).
Step 3: Amylose <=> Starch (R02110, EC 2.4.1.18). Catalysed by 1,4-alpha-glucan branching enzyme: glgB (ISF26_19360); 1,4-alpha-glucan branching enzyme: ISF26_05870.
Step 4: Starch <=> Maltodextrin. Starch + n H2O <=> (n+1) Maltodextrin (R11261, EC 3.2.1.68). Catalysed by isoamylase: glgX (ISF26_08840).
Step 5: Maltodextrin <=> 1-alpha-D-[(1->4)-alpha-D-Glucosyl](n-1)-alpha-D-glucopyranoside. Reaction R01824. No gene is listed for this step.
Step 6: 1-alpha-D-[(1->4)-alpha-D-Glucosyl](n-1)-alpha-D-glucopyranoside <=> alpha,alpha-Trehalose. Reaction R11256. No gene is listed for this step.

[Reaction sequence 19]
Step 1: Chorismate <=> Prephenate (R01715, EC 5.4.99.5). Catalysed by chorismate mutase: aroH (ISF26_16740).
Step 2: Prephenate <=> Phenylpyruvate. Prephenate <=> Phenylpyruvate + H2O + CO2 (R01373, EC 4.2.1.51). Catalysed by prephenate dehydratase: pheA (ISF26_13340).
Step 3: Phenylpyruvate <=> L-Phenylalanine. L-Phenylalanine + 2-Oxoglutarate <=> Phenylpyruvate + L-Glutamate (R00694, EC 2.6.1.1, 2.6.1.9). Catalysed by aspartate aminotransferase: ISF26_18235; histidinol-phosphate aminotransferase: ISF26_02650, ISF26_19475.

[Reaction sequence 20]
Step 1: Dimethylallyl diphosphate + Isopentenyl diphosphate <=> Geranyl diphosphate. Dimethylallyl diphosphate + Isopentenyl diphosphate <=> Diphosphate + Geranyl diphosphate (R01658, EC 2.5.1.1). Catalysed by geranylgeranyl diphosphate synthase, type II: ISF26_20115.
Step 2: Geranyl diphosphate + Isopentenyl diphosphate <=> trans,trans-Farnesyl diphosphate. Geranyl diphosphate + Isopentenyl diphosphate <=> Diphosphate + trans,trans-Farnesyl diphosphate (R02003, EC 2.5.1.10). Catalysed by geranylgeranyl diphosphate synthase, type II: ISF26_20115.
Step 3: trans,trans-Farnesyl diphosphate + Isopentenyl diphosphate <=> Geranylgeranyl diphosphate. trans,trans-Farnesyl diphosphate + Isopentenyl diphosphate <=> Diphosphate + Geranylgeranyl diphosphate (R02061, EC 2.5.1.29). Catalysed by geranylgeranyl diphosphate synthase, type II: ISF26_20115.

[Reaction sequence 21 (genes listed for only part of it)]
Step 1: Lycopene <=> gamma-Carotene (R05341, EC 5.5.1.19). Catalysed by lycopene cyclase CruA: ISF26_01885; lycopene cyclase CruP: ISF26_02605.
Step 2: gamma-Carotene <=> beta-Carotene (R03824, EC 5.5.1.19). Catalysed by lycopene cyclase CruA: ISF26_01885; lycopene cyclase CruP: ISF26_02605.
Step 3: beta-Carotene <=> beta-Cryptoxanthin. Reaction R07558. No gene is listed for this step.
Step 4: beta-Cryptoxanthin <=> Zeaxanthin. Reaction R07559. No gene is listed for this step.

[Further reactions]
trans,trans-Farnesyl diphosphate <=> Presqualene diphosphate. 2 trans,trans-Farnesyl diphosphate <=> Diphosphate + Presqualene diphosphate (R00702, EC 2.5.1.21). Catalysed by farnesyl-diphosphate farnesyltransferase: ISF26_20935.
Presqualene diphosphate <=> Squalene. Presqualene diphosphate + NADPH + H+ <=> Diphosphate + Squalene + NADP+ (R02872, EC 2.5.1.21). Catalysed by farnesyl-diphosphate farnesyltransferase: ISF26_20935.
trans-Anhydromevalonate 5-phosphate <=> Isopentenyl phosphate. trans-Anhydromevalonate 5-phosphate <=> Isopentenyl phosphate + CO2 (R12895, EC 4.1.1.126). Catalysed by flavin prenyltransferase: ISF26_16415.
2-Carboxy-1,4-naphthoquinone + Phytyl diphosphate <=> 2-Phytyl-1,4-naphthoquinone. Phytyl diphosphate + 2-Carboxy-1,4-naphthoquinone <=> 2-Phytyl-1,4-naphthoquinone + Diphosphate + CO2 (R12255, EC 2.5.1.130). Catalysed by 2-carboxy-1,4-naphthoquinone phytyltransferase: menA (ISF26_01910).
2-Phytyl-1,4-naphthoquinone <=> Demethylphylloquinol. 2-Phytyl-1,4-naphthoquinone + NADPH + H+ <=> Demethylphylloquinol + NADP+ (R11061, EC 1.6.5.12). Catalysed by demethylphylloquinone reductase: ISF26_14955.
Demethylphylloquinol <=> Phylloquinol. Demethylphylloquinol + S-Adenosyl-L-methionine <=> Phylloquinol + S-Adenosyl-L-homocysteine (R04994, EC 2.1.1.329). Catalysed by demethylphylloquinol methyltransferase: ubiE (ISF26_07390).
D-Ribulose 1,5-bisphosphate <=> 2-Phosphoglycolate + 3-Phospho-D-glycerate. D-Ribulose 1,5-bisphosphate + Oxygen <=> 3-Phospho-D-glycerate + 2-Phosphoglycolate (R03140, EC 4.1.1.39). Catalysed by ribulose-bisphosphate carboxylase large chain: ISF26_14725; ribulose-bisphosphate carboxylase small chain: ISF26_14735.
2-Phosphoglycolate <=> Glycolate. 2-Phosphoglycolate + H2O <=> Glycolate + Orthophosphate (R01334, EC 3.1.3.18). Catalysed by phosphoglycolate phosphatase: ISF26_21525.
Glycolate + Oxygen <=> Glyoxylate + Hydrogen peroxide (R00475, EC 1.1.3.15). Catalysed by glycolate dehydrogenase FAD-linked subunit: ISF26_02995; glycolate dehydrogenase FAD-binding subunit: ISF26_02985; glycolate dehydrogenase iron-sulfur subunit: ISF26_02980.
Glycine <=> L-Serine. 5,10-Methylenetetrahydrofolate + Glycine + H2O <=> Tetrahydrofolate + L-Serine (R00945, EC 2.1.2.1). Catalysed by glycine hydroxymethyltransferase: ISF26_05965.
D-Glycerate <=> 3-Phospho-D-glycerate. ATP + D-Glycerate <=> ADP + 3-Phospho-D-glycerate (R01514, EC 2.7.1.31). Catalysed by D-glycerate 3-kinase: ISF26_22300.
Glycine <=> Ammonia. Glycine + Tetrahydrofolate + NAD+ <=> 5,10-Methylenetetrahydrofolate + Ammonia + CO2 + NADH + H+ (R01221, EC 1.4.1.27). Catalysed by glycine cleavage system P protein (glycine dehydrogenase): gcvP (ISF26_17690); dihydrolipoyl dehydrogenase: lpdA (ISF26_06565); glycine cleavage system T protein (aminomethyltransferase): gcvT (ISF26_07575); glycine cleavage system H protein: gcvH (ISF26_07580).
4-Hydroxybenzoate + all-trans-Polyprenyl diphosphate <=> 4-Hydroxy-3-polyprenylbenzoate. all-trans-Polyprenyl diphosphate + 4-Hydroxybenzoate <=> 4-Hydroxy-3-polyprenylbenzoate + Diphosphate (R05000, EC 2.5.1.39). Catalysed by 4-hydroxybenzoate polyprenyltransferase: ISF26_13920.
4-Hydroxy-3-polyprenylbenzoate <=> 2-Polyprenylphenol. 2-Polyprenylphenol + CO2 <=> 4-Hydroxy-3-polyprenylbenzoate (R04985, EC 4.1.1.98). Catalysed by 4-hydroxy-3-polyprenylbenzoate decarboxylase: ISF26_21420; flavin prenyltransferase: ISF26_16415.
D-Fructose 6-phosphate <=> D-Mannose 6-phosphate. D-Mannose 6-phosphate <=> D-Fructose 6-phosphate (R00772, EC 5.3.1.8). Catalysed by mannose-6-phosphate isomerase: ISF26_11235.
D-Mannose 6-phosphate <=> D-Mannose 1-phosphate (R01818, EC 5.4.2.8). Catalysed by mannose-1-phosphate guanylyltransferase / phosphomannomutase: ISF26_14635.
D-Mannose 1-phosphate <=> GDP-mannose. GTP + D-Mannose 1-phosphate <=> Diphosphate + GDP-mannose (R00885, EC 2.7.7.13). Catalysed by mannose-1-phosphate guanylyltransferase: ISF26_09520, ISF26_10300, ISF26_14240; mannose-1-phosphate guanylyltransferase / phosphomannomutase: ISF26_14635.
Uroporphyrinogen III <=> Precorrin 2. 2 S-Adenosyl-L-methionine + Uroporphyrinogen III <=> 2 S-Adenosyl-L-homocysteine + Precorrin 2 (R03194, EC 2.1.1.107). Catalysed by uroporphyrin-III C-methyltransferase: cobA (ISF26_22210); uroporphyrinogen III methyltransferase / synthase: cobA.
Anthraniloyl-CoA <=> 2-Methylquinolin-4-ol. Anthraniloyl-CoA + 2 Malonyl-CoA <=> 2-Methylquinolin-4-ol + 3 CO2 + 3 CoA (R12049, EC 2.3.1.-). Catalysed by acyl carrier protein: ISF26_09005, ISF26_13120, acpP (ISF26_22700).
Indoleglycerol phosphate <=> Indole. Indoleglycerol phosphate <=> Indole + D-Glyceraldehyde 3-phosphate (R02340, EC 4.2.1.20). Catalysed by tryptophan synthase alpha chain: ISF26_18175; tryptophan synthase beta chain: trpB.
L-Methionine <=> S-Adenosyl-L-methionine. Orthophosphate + Diphosphate + S-Adenosyl-L-methionine <=> ATP + L-Methionine + H2O (R00177, EC 2.5.1.6). Catalysed by S-adenosylmethionine synthetase: ISF26_22195.
L-4-Hydroxyphenylglycine + L-Arginine + L-Serine <=> Nocardicin G. 5 ATP + 3 L-4-Hydroxyphenylglycine + L-Arginine + L-Serine + H2O <=> 5 AMP + 5 Diphosphate + Nocardicin G + L-4-Hydroxyphenylglycyl-L-arginine (R10880). Catalysed by MbtH protein: ISF26_08095.
beta-Carotene <=> Echinenone. beta-Carotene + 2 Reduced acceptor + 2 Oxygen <=> Echinenone + 2 Acceptor + 3 H2O (R05345, EC 1.14.99.63). Catalysed by beta-carotene/zeaxanthin 4-ketolase: ISF26_01080.
Echinenone <=> Canthaxanthin. Echinenone + 2 Reduced acceptor + 2 Oxygen <=> Canthaxanthin + 2 Acceptor + 3 H2O (R07563, EC 1.14.99.63). Catalysed by beta-carotene/zeaxanthin 4-ketolase: ISF26_01080.
L-Arogenate <=> L-Tyrosine. L-Arogenate + NADP+ <=> L-Tyrosine + CO2 + NADPH + H+ (R00733, EC 1.3.1.78). Catalysed by arogenate dehydrogenase (NADP+): ISF26_20060.
L-Arogenate <=> L-Phenylalanine. L-Arogenate <=> L-Phenylalanine + H2O + CO2 (R00691, EC 4.2.1.51). Catalysed by prephenate dehydratase: pheA.
L-Histidine => Hercynine. L-Histidine + 3 S-Adenosyl-L-methionine + H+ <=> Hercynine + 3 S-Adenosyl-L-homocysteine (R01169, EC 2.1.1.44). Catalysed by L-histidine Nalpha-methyltransferase: egtD (ISF26_04335).
trans,trans-Farnesyl diphosphate <=> di-trans,poly-cis-Undecaprenyl diphosphate. trans,trans-Farnesyl diphosphate + 8 Isopentenyl diphosphate <=> di-trans,poly-cis-Undecaprenyl diphosphate + 8 Diphosphate (R06447, EC 2.5.1.31). Catalysed by undecaprenyl diphosphate synthase: ISF26_07295.
Acyl-carrier protein + Malonyl-CoA <=> Malonyl-[acyl-carrier protein]. Malonyl-CoA + Acyl-carrier protein <=> CoA + Malonyl-[acyl-carrier protein] (R01626, EC 2.3.1.39). Catalysed by [acyl-carrier-protein] S-malonyltransferase: fabD (ISF26_14655).
Acetyl-CoA <=> Malonyl-CoA. ATP + Acetyl-CoA + HCO3- <=> ADP + Orthophosphate + Malonyl-CoA (R00742, EC 6.4.1.2). Catalysed by acetyl-CoA carboxylase, biotin carboxylase subunit: accC (ISF26_14420); acetyl-CoA carboxylase carboxyl transferase subunit alpha: ISF26_12945; acetyl-CoA carboxylase carboxyl transferase subunit beta: ISF26_02075; acetyl-CoA carboxylase biotin carboxyl carrier protein: accB (ISF26_19250).
Acetate <=> Acetyl-CoA. ATP + Acetate + CoA <=> AMP + Diphosphate + Acetyl-CoA (R00235, EC 6.2.1.1). Catalysed by acetyl-CoA synthetase: acs (ISF26_18850).
cis-beta-D-Glucosyl-2-hydroxycinnamate <=> cis-2-Hydroxycinnamate. cis-beta-D-Glucosyl-2-hydroxycinnamate + H2O <=> cis-2-Hydroxycinnamate + D-Glucose (R04998, EC 3.2.1.21). Catalysed by beta-glucosidase: ISF26_20120.
Acetaldehyde <=> Acetate. Acetaldehyde + NADP+ + H2O <=> Acetate + NADPH + H+ (R00711, EC 1.2.1.-). Catalysed by aldehyde dehydrogenase: ISF26_17065.
Malonyl-CoA <=> 3-Hydroxyhexadeca-4,6,8,10,12,14-hexaenoyl-[acp]. 8 Malonyl-CoA + 7 NADPH + 7 H+ + Acyl-carrier protein <=> 3-Hydroxyhexadeca-4,6,8,10,12,14-hexaenoyl-[acp] + 8 CoA + 8 CO2 + 6 H2O + 7 NADP+ (R11435). Catalysed by enediyne polyketide synthase: ISF26_08925.
3-Hydroxyhexadeca-4,6,8,10,12,14-hexaenoyl-[acp] <=> 1,3,5,7,9,11,13-Pentadecaheptaene. 3-Hydroxyhexadeca-4,6,8,10,12,14-hexaenoyl-[acp] <=> 1,3,5,7,9,11,13-Pentadecaheptaene + CO2 + Acyl-carrier protein (R11436). Catalysed by enediyne core biosynthesis thioesterase: ISF26_08920.
Malonyl-CoA <=> Dodecanoyl-[acyl-carrier protein]. Malonyl-CoA + Acetyl-CoA <=> Dodecanoyl-[acyl-carrier protein] (R11671). Catalysed by 3-oxoacyl-[acyl-carrier protein] reductase: ISF26_08120, fabG (ISF26_14950); enoyl-[acyl-carrier protein] reductase I: fabI (ISF26_05690); [acyl-carrier-protein] S-malonyltransferase: fabD.
L-Aspartate <=> Oxaloacetate. L-Aspartate + 2-Oxoglutarate <=> Oxaloacetate + L-Glutamate (R00355, EC 2.6.1.1). Catalysed by aspartate aminotransferase: ISF26_18235.
Pyruvate <=> Phosphoenolpyruvate. ATP + Pyruvate + H2O <=> AMP + Phosphoenolpyruvate + Orthophosphate (R00199, EC 2.7.9.2). Catalysed by pyruvate, water dikinase: ppsA (ISF26_00610), ISF26_09840.
Pyruvate <=> Phosphoenolpyruvate. ATP + Pyruvate <=> ADP + Phosphoenolpyruvate (R00200, EC 2.7.1.40). Catalysed by pyruvate kinase: ISF26_00670, pyk (ISF26_12680), pyk (ISF26_20335).
Pyruvate <=> Acetyl-CoA. Pyruvate + CoA + NAD+ <=> Acetyl-CoA + CO2 + NADH + H+ (R00209, EC 1.2.1.104). Catalysed by pyruvate dehydrogenase E1 component subunit alpha: pdhA (ISF26_04725), pdhA (ISF26_14125); pyruvate dehydrogenase E1 component subunit beta: ISF26_04720, ISF26_14135; dihydrolipoyl dehydrogenase: lpdA; pyruvate dehydrogenase E2 component (dihydrolipoyllysine-residue acetyltransferase): ISF26_22155.
4-Coumarate <=> 4-Hydroxystyrene. 4-Coumarate <=> 4-Hydroxystyrene + CO2 (R02952, EC 4.1.1.102). Catalysed by flavin prenyltransferase: ISF26_16415.
Sinapyl alcohol <=> Syringyl lignin (R03919, EC 1.11.1.21). Catalysed by catalase-peroxidase: katG (ISF26_03435).
L-Tyrosine <=> 3-(4-Hydroxyphenyl)pyruvate. L-Tyrosine + 2-Oxoglutarate <=> 3-(4-Hydroxyphenyl)pyruvate + L-Glutamate (R00734, EC 2.6.1.1, 2.6.1.9). Catalysed by aspartate aminotransferase: ISF26_18235; histidinol-phosphate aminotransferase: ISF26_02650, ISF26_19475.
Coniferyl alcohol <=> Guaiacyl lignin (R02596, EC 1.11.1.21). Catalysed by catalase-peroxidase: katG.
4-Coumaryl alcohol <=> p-Hydroxyphenyl lignin (R04007, EC 1.11.1.21). Catalysed by catalase-peroxidase: katG.
Geranylgeranyl diphosphate <=> Phytyl diphosphate. Geranylgeranyl diphosphate + 3 H+ + 3 NADPH <=> Phytyl diphosphate + 3 NADP+ (R02063, EC 1.3.1.83). Catalysed by geranylgeranyl diphosphate/geranylgeranyl-bacteriochlorophyllide a reductase: chlP (ISF26_05925).
Geranylgeranyl diphosphate <=> all-trans-Nonaprenyl diphosphate. Geranylgeranyl diphosphate + 5 Isopentenyl diphosphate <=> all-trans-Nonaprenyl diphosphate + 5 Diphosphate (R09251, EC 2.5.1.85). Catalysed by all-trans-nonaprenyl-diphosphate synthase: sds (ISF26_05410).
Dimethylallyl diphosphate <=> tRNA containing 6-isopentenyladenosine. Dimethylallyl diphosphate + tRNA adenine <=> Diphosphate + tRNA containing 6-isopentenyladenosine (R01122, EC 2.5.1.75). Catalysed by tRNA dimethylallyltransferase: miaA (ISF26_20585).
Dimethylallyl diphosphate <=> 1-Hydroxy-2-methyl-2-butenyl 4-diphosphate. Dimethylallyl diphosphate + 2 Oxidized ferredoxin + H2O <=> 1-Hydroxy-2-methyl-2-butenyl 4-diphosphate + 2 Reduced ferredoxin + 2 H+ (R08210, EC 1.17.7.4). Catalysed by 4-hydroxy-3-methylbut-2-en-1-yl diphosphate reductase: ISF26_20820.
(S)-2-Acetolactate <=> (R)-Acetoin. (S)-2-Acetolactate <=> (R)-Acetoin + CO2 (R02948, EC 4.1.1.5). Catalysed by acetolactate decarboxylase: budA (ISF26_01720).
2-Oxoglutarate <=> Succinyl-CoA. 2-Oxoglutarate + CoA + NAD+ <=> Succinyl-CoA + CO2 + NADH + H+ (R08549, EC 1.2.1.105). Catalysed by dihydrolipoyl dehydrogenase: lpdA.
L-Glutamate <=> L-Glutamyl 5-phosphate. ATP + L-Glutamate <=> ADP + L-Glutamyl 5-phosphate (R00239, EC 2.7.2.11). Catalysed by glutamate 5-kinase: proB (ISF26_20195).
L-Glutamate <=> N-Acetyl-L-glutamate. Acetyl-CoA + L-Glutamate <=> CoA + N-Acetyl-L-glutamate (R00259, EC 2.3.1.1). Catalysed by glutamate N-acetyltransferase / amino-acid N-acetyltransferase: argJ (ISF26_02385).
N-Acetyl-L-glutamate <=> N-Acetyl-L-glutamate 5-phosphate. ATP + N-Acetyl-L-glutamate <=> ADP + N-Acetyl-L-glutamate 5-phosphate (R02649, EC 2.7.2.8). Catalysed by acetylglutamate kinase: argB (ISF26_17345).
Uroporphyrinogen I <=> Coproporphyrinogen I. Uroporphyrinogen I <=> Coproporphyrinogen I + 4 CO2 (R04972, EC 4.1.1.37). Catalysed by uroporphyrinogen decarboxylase: ISF26_21960.
Coproporphyrinogen III <=> Coproporphyrin III. Coproporphyrinogen III + 3 Oxygen <=> Coproporphyrin III + 3 Hydrogen peroxide (R04178, EC 1.3.3.15). Catalysed by protoporphyrinogen/coproporphyrinogen III oxidase: hemG.
Protoporphyrin <=> Magnesium protoporphyrin. ATP + Protoporphyrin + Magnesium cation + H2O <=> ADP + Orthophosphate + Magnesium protoporphyrin + 2 H+ (R03877, EC 6.6.1.1). Catalysed by magnesium chelatase subunit H: ISF26_00655, ISF26_12650, ISF26_17080; magnesium chelatase subunit D: ISF26_10525; magnesium chelatase subunit I: bchI (ISF26_07890).
Magnesium protoporphyrin <=> Magnesium protoporphyrin monomethyl ester. S-Adenosyl-L-methionine + Magnesium protoporphyrin <=> S-Adenosyl-L-homocysteine + Magnesium protoporphyrin monomethyl ester (R04237, EC 2.1.1.11). Catalysed by magnesium-protoporphyrin O-methyltransferase: ISF26_11930.
Magnesium protoporphyrin monomethyl ester <=> 13(1)-Hydroxy-magnesium-protoporphyrin IX 13-monomethyl ester. Magnesium protoporphyrin monomethyl ester + NADPH + H+ + Oxygen <=> 13(1)-Hydroxy-magnesium-protoporphyrin IX 13-monomethyl ester + NADP+ + H2O (R06265, EC 1.14.13.81). Catalysed by magnesium-protoporphyrin IX monomethyl ester (oxidative) cyclase: acsF (ISF26_02875).
13(1)-Hydroxy-magnesium-protoporphyrin IX 13-monomethyl ester <=> 13(1)-Oxo-magnesium-protoporphyrin IX 13-monomethyl ester. 13(1)-Hydroxy-magnesium-protoporphyrin IX 13-monomethyl ester + NADPH + H+ + Oxygen <=> 13(1)-Oxo-magnesium-protoporphyrin IX 13-monomethyl ester + NADP+ + 2 H2O (R06266, EC 1.14.13.81). Catalysed by magnesium-protoporphyrin IX monomethyl ester (oxidative) cyclase: acsF.
13(1)-Oxo-magnesium-protoporphyrin IX 13-monomethyl ester <=> Divinylprotochlorophyllide. 13(1)-Oxo-magnesium-protoporphyrin IX 13-monomethyl ester + NADPH + H+ + Oxygen <=> Divinylprotochlorophyllide + NADP+ + 2 H2O (R06267, EC 1.14.13.81). Catalysed by magnesium-protoporphyrin IX monomethyl ester (oxidative) cyclase: acsF.
Biliverdin <=> (3Z)-Phycocyanobilin. Biliverdin + 4 Reduced ferredoxin <=> (3Z)-Phycocyanobilin + 4 Oxidized ferredoxin (R05817, EC 1.3.7.5). Catalysed by phycocyanobilin:ferredoxin oxidoreductase: ISF26_22255.
Biliverdin <=> 15,16-Dihydrobiliverdin. Biliverdin + Reduced ferredoxin <=> 15,16-Dihydrobiliverdin + Oxidized ferredoxin (R05818, EC 1.3.7.2). Catalysed by 15,16-dihydrobiliverdin:ferredoxin oxidoreductase: ISF26_01180.
15,16-Dihydrobiliverdin <=> (3Z)-Phycoerythrobilin. 15,16-Dihydrobiliverdin + Reduced ferredoxin <=> (3Z)-Phycoerythrobilin + Oxidized ferredoxin (R05819, EC 1.3.7.3). Catalysed by phycoerythrobilin:ferredoxin oxidoreductase: ISF26_01175.
Heme <=> Heme O. Heme + H2O + trans,trans-Farnesyl diphosphate <=> Heme O + Diphosphate (R07411, EC 2.5.1.141). Catalysed by heme o synthase: ISF26_10480.
Heme <=> Biliverdin. Heme + 6 Reduced ferredoxin + 3 Oxygen + 6 H+ <=> Biliverdin + Fe2+ + CO + 6 Oxidized ferredoxin + 3 H2O (R11579, EC 1.14.15.20). Catalysed by heme oxygenase (biliverdin-producing, ferredoxin): ISF26_20085.
3-Phospho-D-glycerate <=> 3-Phospho-D-glyceroyl phosphate. ATP + 3-Phospho-D-glycerate <=> ADP + 3-Phospho-D-glyceroyl phosphate (R01512, EC 2.7.2.3). Catalysed by phosphoglycerate kinase: ISF26_22690.
3-Phospho-D-glycerate <=> 3-Phosphonooxypyruvate. 3-Phospho-D-glycerate + NAD+ <=> 3-Phosphonooxypyruvate + NADH + H+ (R01513, EC 1.1.1.95). Catalysed by D-3-phosphoglycerate dehydrogenase / 2-oxoglutarate reductase: ISF26_11230.
L-Serine <=> Pyruvate. L-Serine <=> Pyruvate + Ammonia (R00220, EC 4.3.1.17). Catalysed by L-serine dehydratase: ISF26_22400.
L-Homocysteine <=> L-Methionine. 5-Methyltetrahydrofolate + L-Homocysteine <=> Tetrahydrofolate + L-Methionine (R00946, EC 2.1.1.13). Catalysed by 5-methyltetrahydrofolate--homocysteine methyltransferase: metH (ISF26_21360).
2-(2'-Methylthio)ethylmalic acid <=> 3-(2'-Methylthio)ethylmalic acid (R08620, EC 4.2.1.170). Catalysed by 3-isopropylmalate/(R)-2-methylmalate dehydratase large subunit: leuC.
2-Oxo-5-methylthiopentanoic acid <=> Homomethionine. 2-Oxo-5-methylthiopentanoic acid + L-Amino acid <=> Homomethionine + 2-Oxo acid (R08622, EC 2.6.1.-). Catalysed by branched-chain amino acid aminotransferase: ISF26_05630, ISF26_22220.
2-Phospho-D-glycerate <=> Phosphoenolpyruvate. 2-Phospho-D-glycerate <=> Phosphoenolpyruvate + H2O (R00658, EC 4.2.1.11). Catalysed by enolase 1/2/3: eno (ISF26_22735).
2-Phospho-D-glycerate <=> 3-Phospho-D-glycerate (R01518, EC 5.4.2.11, 5.4.2.12). Catalysed by 2,3-bisphosphoglycerate-dependent phosphoglycerate mutase: ISF26_00950, ISF26_02025; 2,3-bisphosphoglycerate-independent phosphoglycerate mutase: ISF26_09830.
Ammonia <=> L-Glutamine. L-Glutamine + H2O <=> L-Glutamate + Ammonia (R00256, EC 3.5.1.2, 6.3.5.5). Catalysed by carbamoyl-phosphate synthase large subunit: carB; carbamoyl-phosphate synthase small subunit: carA, ISF26_24430; phosphoribosylformylglycinamidine synthase subunit PurQ / glutaminase: purQ (ISF26_19485).
L-Proline <=> (S)-1-Pyrroline-5-carboxylate. L-Proline + NAD+ <=> (S)-1-Pyrroline-5-carboxylate + NADH + H+ (R01248, EC 1.5.1.2). Catalysed by pyrroline-5-carboxylate reductase: proC (ISF26_15035).

Name of this pathway: Biosynthesis of secondary metabolites - Gloeobacter morelensis
KEGG pathway gml01110
